Path2Models BMID000000142799: Caprolactam degradation
Organism: Lactobacillus buchneri CD034
2 reactions and 5 genes.
The model assigns no subsystems; reactions are grouped by the KEGG pathway of their KEGG reaction, so a group may be only a fragment of its pathway. Arrows are two-way because the pipeline did not curate directions.

reaction | equation | compartment | EC | gene rule | PMID
(S)-3-hydroxyacyl-CoA:NAD+ oxidoreductase | H(+) + NADH(2-) + 3-oxoadipyl-CoA(5-) <=> 3-hydroxyadipyl-CoA + NAD(+) | intracellular | 1.1.1.157, 1.1.1.35 | LBUCD034_0049 or LBUCD034_0161 or LBUCD034_2391 | -
cyclohexanol:NAD+ oxidoreductase | H(+) + NADH(2-) + cyclohexanone <=> cyclohexanol + NAD(+) | intracellular | 1.1.1.1, 1.1.1.163, 1.1.1.243, 1.1.1.245, 1.1.1.90 | LBUCD034_0155 or LBUCD034_0872 | -

Genes: LBUCD034_0049, LBUCD034_0161, LBUCD034_2391, LBUCD034_0155, LBUCD034_0872